ecModel (SysBioChalmers/EnzymeConstrained_humanModels): O-glycan metabolism
Organism: Homo sapiens
38 reactions and 21 genes.

- L-serine + UDP-N-acetyl-D-galactosamine => pmet_HMR_7436 in the Golgi apparatus. (arm), encoded by GALNT7 or GALNT18 or GALNT6 or GALNT1 or GALNT2 or GALNT14 or GALNT10 or GALNTL6 or GALNT9 or GALNT17 or GALNT4.
- pmet_HMR_7436 [Golgi apparatus] + 8.0051e-05 prot_Q86SF2 [extracellular] => H+ [Golgi apparatus] + Tn-antigen [Golgi apparatus] + UDP [Golgi apparatus]. (No1), encoded by GALNT7.
- Tn-antigen [Golgi apparatus] + UDP-N-acetylglucosamine [Golgi apparatus] + 3.9739 prot_Q6ZMB0 [extracellular] => core 3 [Golgi apparatus] + H+ [Golgi apparatus] + UDP [Golgi apparatus]. (No1), encoded by B3GNT6.
- core 3 [Golgi apparatus] + UDP-N-acetylglucosamine [Golgi apparatus] + 0.42889 prot_O95395 [extracellular] => core 4 [Golgi apparatus] + H+ [Golgi apparatus] + UDP [Golgi apparatus]. (No1), encoded by GCNT3.
- Tn-antigen + UDP-N-acetylglucosamine => pmet_HMR_7180 in the Golgi apparatus. (arm), encoded by GCNT4 or GCNT1.
- pmet_HMR_7180 [Golgi apparatus] + 0.42889 prot_Q9P109 [extracellular] => G00031 [Golgi apparatus] + UDP [Golgi apparatus]. (No1), encoded by GCNT4.
- G00031 [Golgi apparatus] + UDP-galactose [Golgi apparatus] + 5.4616e-08 prot_O43286 [extracellular] => G00032 [Golgi apparatus] + UDP [Golgi apparatus]. (No1), encoded by B4GALT5.
- pmet_HMR_7180 [Golgi apparatus] + 0.42889 prot_Q02742 [extracellular] => G00031 [Golgi apparatus] + UDP [Golgi apparatus]. (No2), encoded by GCNT1.
- Tn-antigen + UDP-galactose => pmet_HMR_7438 in the Golgi apparatus. (arm), encoded by C1GALT1 or C1GALT1C1.
- pmet_HMR_7438 [Golgi apparatus] + 119.048 prot_Q9NS00 [extracellular] => H+ [Golgi apparatus] + T-antigen [Golgi apparatus] + UDP [Golgi apparatus]. (No1), encoded by C1GALT1.
- CMP-N-acetylneuraminate + T-antigen => pmet_HMR_7171 in the Golgi apparatus. (arm), encoded by ST3GAL1 or ST3GAL4 or ST3GAL2.
- pmet_HMR_7171 [Golgi apparatus] + 8.6806e-06 prot_Q11201 [extracellular] => CMP [Golgi apparatus] + H+ [Golgi apparatus] + sialyl-T antigen [Golgi apparatus]. (No1), encoded by ST3GAL1.
- pmet_HMR_7171 [Golgi apparatus] + 0.00047081 prot_Q11206 [extracellular] => CMP [Golgi apparatus] + H+ [Golgi apparatus] + sialyl-T antigen [Golgi apparatus]. (No2), encoded by ST3GAL4.
- pmet_HMR_7171 [Golgi apparatus] + 8.6806e-06 prot_Q16842 [extracellular] => CMP [Golgi apparatus] + H+ [Golgi apparatus] + sialyl-T antigen [Golgi apparatus]. (No3), encoded by ST3GAL2.
- T-antigen + UDP-N-acetylglucosamine => pmet_HMR_7440 in the Golgi apparatus. (arm), encoded by GCNT4 or GCNT1.
- 0.42889 prot_Q9P109 [extracellular] + pmet_HMR_7440 [Golgi apparatus] => core 2 [Golgi apparatus] + H+ [Golgi apparatus] + UDP [Golgi apparatus]. (No1), encoded by GCNT4.
- 0.42889 prot_Q02742 [extracellular] + pmet_HMR_7440 [Golgi apparatus] => core 2 [Golgi apparatus] + H+ [Golgi apparatus] + UDP [Golgi apparatus]. (No2), encoded by GCNT1.
- pmet_HMR_7438 [Golgi apparatus] + 119.048 prot_Q96EU7 [extracellular] => H+ [Golgi apparatus] + T-antigen [Golgi apparatus] + UDP [Golgi apparatus]. (No2), encoded by C1GALT1C1.
- Tn-antigen [Golgi apparatus] + UDP-N-acetylglucosamine [Golgi apparatus] + 0.42889 prot_Q02742 [extracellular] => core 6 [Golgi apparatus] + H+ [Golgi apparatus] + UDP [Golgi apparatus]. (No1), encoded by GCNT1.
- pmet_HMR_7436 [Golgi apparatus] + 8.0051e-05 prot_Q6P9A2 [extracellular] => H+ [Golgi apparatus] + Tn-antigen [Golgi apparatus] + UDP [Golgi apparatus]. (No2), encoded by GALNT18.
- pmet_HMR_7436 [Golgi apparatus] + 8.0051e-05 prot_Q8NCL4 [extracellular] => H+ [Golgi apparatus] + Tn-antigen [Golgi apparatus] + UDP [Golgi apparatus]. (No3), encoded by GALNT6.
- pmet_HMR_7436 [Golgi apparatus] + 8.0051e-05 prot_Q10472 [extracellular] => H+ [Golgi apparatus] + Tn-antigen [Golgi apparatus] + UDP [Golgi apparatus]. (No4), encoded by GALNT1.
- pmet_HMR_7436 [Golgi apparatus] + 8.0051e-05 prot_Q10471 [extracellular] => H+ [Golgi apparatus] + Tn-antigen [Golgi apparatus] + UDP [Golgi apparatus]. (No5), encoded by GALNT2.
- pmet_HMR_7436 [Golgi apparatus] + 8.0051e-05 prot_Q96FL9 [extracellular] => H+ [Golgi apparatus] + Tn-antigen [Golgi apparatus] + UDP [Golgi apparatus]. (No6), encoded by GALNT14.
- pmet_HMR_7436 [Golgi apparatus] + 8.0051e-05 prot_Q86SR1 [extracellular] => H+ [Golgi apparatus] + Tn-antigen [Golgi apparatus] + UDP [Golgi apparatus]. (No7), encoded by GALNT10.
- pmet_HMR_7436 [Golgi apparatus] + 8.0051e-05 prot_Q49A17 [extracellular] => H+ [Golgi apparatus] + Tn-antigen [Golgi apparatus] + UDP [Golgi apparatus]. (No8), encoded by GALNTL6.
- pmet_HMR_7436 [Golgi apparatus] + 8.0051e-05 prot_Q9HCQ5 [extracellular] => H+ [Golgi apparatus] + Tn-antigen [Golgi apparatus] + UDP [Golgi apparatus]. (No9), encoded by GALNT9.
- pmet_HMR_7436 [Golgi apparatus] + 8.0051e-05 prot_Q6IS24 [extracellular] => H+ [Golgi apparatus] + Tn-antigen [Golgi apparatus] + UDP [Golgi apparatus]. (No10), encoded by GALNT17.
- pmet_HMR_7436 [Golgi apparatus] + 8.0051e-05 prot_Q8N4A0 [extracellular] => H+ [Golgi apparatus] + Tn-antigen [Golgi apparatus] + UDP [Golgi apparatus]. (No11), encoded by GALNT4.
- UDP-N-acetyl-D-galactosamine + Protein-Linked Serine Or Threonine Residue (O-Glycosylation Site) => pmet_GALNTg in the Golgi apparatus. Galnac Transferase, Golgi Apparatus (arm), encoded by GALNT7 or GALNT6 or GALNT1 or GALNT2 or GALNT14 or GALNT10 or GALNT9 or GALNT4.
- 8.0051e-05 prot_Q86SF2 [extracellular] + pmet_GALNTg [Golgi apparatus] => H+ [Golgi apparatus] + Tn-antigen [Golgi apparatus] + UDP [Golgi apparatus]. Galnac Transferase, Golgi Apparatus (No1), encoded by GALNT7.
- 8.0051e-05 prot_Q8NCL4 [extracellular] + pmet_GALNTg [Golgi apparatus] => H+ [Golgi apparatus] + Tn-antigen [Golgi apparatus] + UDP [Golgi apparatus]. Galnac Transferase, Golgi Apparatus (No2), encoded by GALNT6.
- 8.0051e-05 prot_Q10472 [extracellular] + pmet_GALNTg [Golgi apparatus] => H+ [Golgi apparatus] + Tn-antigen [Golgi apparatus] + UDP [Golgi apparatus]. Galnac Transferase, Golgi Apparatus (No3), encoded by GALNT1.
- 8.0051e-05 prot_Q10471 [extracellular] + pmet_GALNTg [Golgi apparatus] => H+ [Golgi apparatus] + Tn-antigen [Golgi apparatus] + UDP [Golgi apparatus]. Galnac Transferase, Golgi Apparatus (No4), encoded by GALNT2.
- 8.0051e-05 prot_Q96FL9 [extracellular] + pmet_GALNTg [Golgi apparatus] => H+ [Golgi apparatus] + Tn-antigen [Golgi apparatus] + UDP [Golgi apparatus]. Galnac Transferase, Golgi Apparatus (No5), encoded by GALNT14.
- 8.0051e-05 prot_Q86SR1 [extracellular] + pmet_GALNTg [Golgi apparatus] => H+ [Golgi apparatus] + Tn-antigen [Golgi apparatus] + UDP [Golgi apparatus]. Galnac Transferase, Golgi Apparatus (No6), encoded by GALNT10.
- 8.0051e-05 prot_Q9HCQ5 [extracellular] + pmet_GALNTg [Golgi apparatus] => H+ [Golgi apparatus] + Tn-antigen [Golgi apparatus] + UDP [Golgi apparatus]. Galnac Transferase, Golgi Apparatus (No7), encoded by GALNT9.
- 8.0051e-05 prot_Q8N4A0 [extracellular] + pmet_GALNTg [Golgi apparatus] => H+ [Golgi apparatus] + Tn-antigen [Golgi apparatus] + UDP [Golgi apparatus]. Galnac Transferase, Golgi Apparatus (No8), encoded by GALNT4.